A KEGG organism pathway
Organism: Streptomyces sp. JL2001 (Prokaryotes > Bacteria > Actinomycetota > Streptomyces)
Projected from a reference pathway through KEGG orthologs, so not all of it need apply to this organism.
Only part of this genome's gene assignments is listed here.

Reactions
  Urea => CO2. Urea + H2O <=> CO2 + 2 Ammonia (R00131, EC 3.5.1.5). Catalysed by urease subunit gamma: ACE1OA_29960; urease subunit gamma/beta: ureA (ACE1OA_10190).
  Urea-1-carboxylate => CO2. Urea-1-carboxylate + H2O <=> 2 CO2 + 2 Ammonia (R00005, EC 3.5.1.54). Catalysed by allophanate hydrolase: atzF (ACE1OA_04775).
  Urea => HCO3-. Urea + 2 H2O <=> HCO3- + 2 Ammonia (R13420, EC 3.5.1.5). Catalysed by urease subunit gamma: ACE1OA_29960; urease subunit gamma/beta: ureA.

This pathway is Atrazine degradation - Streptomyces sp. JL2001.
KEGG pathway stjl00791
Class: Metabolism > Xenobiotics biodegradation and metabolism
